Reactions with no subsystem in Corynebacterium glucuronolyticum ATCC 51867
Subsystem of AGORA2 Corynebacterium glucuronolyticum ATCC 51867, a genome-scale metabolic model of Corynebacterium glucuronolyticum ATCC 51867, version 2.01. It holds 13 reactions and 35 genes.

1. ATP synthase (four protons for one ATP) (ATPS4), EC 3.6.3.14
   ADP [cytosol] + 4 proton [extracellular space] + hydrogenphosphate [cytosol] -> ATP [cytosol] + Water [cytosol] + 3 proton [cytosol]
   Genes: 548477.4.peg.2319 and 548477.4.peg.2320 and 548477.4.peg.2321 and 548477.4.peg.2322 and 548477.4.peg.2323 and 548477.4.peg.2324 and 548477.4.peg.2325 and 548477.4.peg.2326

2. cytochrome-c oxidase (2 protons) (CYO1b), EC 1.9.3.1
   2 Ferrocytochrome C + 2 proton + 0.5 O2 -> 2 Ferricytochrome c + Water  (cytosol)
   Genes: g.2213.peg.884 or g.2213.peg.1135 or g.2213.peg.32

3. cytochrome-c oxidase (H+/e- = 2) (CYOO3), EC 1.9.3.1
   2 Ferrocytochrome C [cytosol] + 6 proton [cytosol] + 0.5 O2 [cytosol] -> 2 Ferricytochrome c [cytosol] + Water [cytosol] + 4 proton [extracellular space]
   Genes: g.2213.peg.32 and unknown gene and g.2213.peg.884 and g.2213.peg.1135

4. cytochrome oxidase bd (ubiquinol-8: 2 protons) (CYTBD), EC 1.10.3.14
   2 proton [cytosol] + 0.5 O2 [cytosol] + Ubiquinol-8 [cytosol] -> Water [cytosol] + 2 proton [extracellular space] + Ubiquinone-8 [cytosol]
   Genes: 548477.4.peg.1031 and 548477.4.peg.1032 and 548477.4.peg.1033

5. flavin reductase (NAD) (FLVRx), EC 1.5.1.36, 1.5.1.41
   proton + Nicotinamide adenine dinucleotide - reduced + Riboflavin -> Nicotinamide adenine dinucleotide + Reduced riboflavin  (cytosol)
   Genes: g.2213.peg.537

6. ferredoxin oxidoreductase (FRDOr), EC 1.18.1.2
   Reduced ferredoxin + Nicotinamide adenine dinucleotide phosphate <-> Oxidized ferredoxin + proton + Nicotinamide adenine dinucleotide phosphate - reduced  (cytosol)
   Genes: g.2213.peg.7

7. hydrogenase (ubiquinone-8: 2 protons) (HYD1), EC 1.12.99.6
   Hydrogen [cytosol] + 2 proton [cytosol] + Ubiquinone-8 [cytosol] -> 2 proton [extracellular space] + Ubiquinol-8 [cytosol]
   Genes: g.2213.peg.1342 and g.2213.peg.1521

8. Hydrogenase (Demethylmenaquinone-8: 2 protons) (HYD3), EC 1.12.99.6
   2-Demethylmenaquinone 8 + Hydrogen -> 2-Demethylmenaquinol 8  (cytosol)
   Genes: g.2213.peg.1521 and g.2213.peg.1342

9. NADH dehydrogenase (ubiquinone-8 & 3.5 protons) (NADH6), EC 1.6.5.3
   4.5 proton [cytosol] + Nicotinamide adenine dinucleotide - reduced [cytosol] + Ubiquinone-8 [cytosol] -> 3.5 proton [extracellular space] + Nicotinamide adenine dinucleotide [cytosol] + Ubiquinol-8 [cytosol]
   Genes: g.2213.peg.61 and g.2213.peg.862 and g.2213.peg.602 and g.2213.peg.222 and g.2213.peg.178 and g.2213.peg.245 and g.2213.peg.722 and g.2213.peg.406 and g.2213.peg.441 and g.2213.peg.6 and g.2213.peg.754 and g.2213.peg.560 and g.2213.peg.907 and g.2213.peg.839

10. Cytochrome oxidase, proton pump (Menaquinol) (CYOmq), EC 1.10.3.12
   4 proton [cytosol] + Menaquinol 8 [cytosol] + 0.5 O2 [cytosol] -> Water [cytosol] + 4 proton [extracellular space] + Menaquinone 8 [cytosol]
   Genes: 548477.4.peg.1027 and 548477.4.peg.1030 and 548477.4.peg.464

11. Hydrogenase (menaquinone8: 2 protons) (HYD2), EC 1.12.99.6
   Hydrogen [cytosol] + 2 proton [cytosol] + Menaquinone 8 [cytosol] -> 2 proton [extracellular space] + Menaquinol 8 [cytosol]
   Genes: g.2213.peg.1521 and g.2213.peg.1342

12. cytochrome oxidase bd (menaquinol-8: 2 protons) (CYTBD2), EC 1.10.3.12
   2 proton [cytosol] + Menaquinol 8 [cytosol] + 0.5 O2 [cytosol] -> Water [cytosol] + 2 proton [extracellular space] + Menaquinone 8 [cytosol]
   Genes: 548477.4.peg.1031 and 548477.4.peg.1032 and 548477.4.peg.1033

13. biomass226
   0.0079397 10-Formyltetrahydrofolate + 0.0079397 2-Demethylmenaquinone 8 + 0.0079397 5-Methyltetrahydrofolate + 0.0079397 acyl carrier protein + 0.0018061 Peptidoglycan polymer (n subunits) + 0.0079397 Adenosylcobalamin + 0.0018061 Anteisoheptadecanoyllipoteichoic acid (n=24), linked, unsubstituted + 0.0018061 Anteisoheptadecanoyllipoteichoic acid (n=24), linked, N-acetyl-D-glucosamine + 0.0018061 Anteisoheptadecanoyllipoteichoic acid (n=24), linked, D-alanine substituted + 0.0018061 Anteisoheptadecanoyllipoteichoic acid (n=24), linked, glucose substituted + 0.26756 L-alanine + 0.0079397 S-Adenosyl-L-methionine + 0.1934 L-arginine + 0.14833 L-asparagine + 0.14833 L-aspartate + 41.2914 ATP + 0.0079397 calcium(2+) + 0.0079397 Chloride + 0.0085871 cardiolipin (tetraoctadecanoyl, n-C18:0) + 0.0085871 cardiolipin (14-methyl-hexadecanoyl, anteiso-C17) + 0.0085871 cardiolipin (15-methyl-hexadecanoyl, iso-C17) + 0.0079397 Coenzyme A + 0.0079397 Co2+ + 0.026124 CTP + 0.0079397 Cu2+ + 0.056954 L-cysteine + 0.011111 dATP + 0.01576 dCTP + 0.01576 dGTP + DNA replication + 0.011111 dTTP + 0.0079397 Flavin adenine dinucleotide oxidized + 0.0079397 Fe2+ + 0.0079397 Fe3+ + 0.26101 L-glutamine + 0.26101 L-glutamate + 0.40933 Glycine + 0.0018061 glycerol teichoic acid (n=45), linked, unsubstituted + 0.0018061 glycerol teichoic acid (n=45), linked, D-ala substituted + 0.0018061 glycerol teichoic acid (n=45), linked, glucose substituted + 0.0079397 Reduced glutathione + 0.042403 GTP + 41.257 proton + 0.081948 L-histidine + 0.0018061 Isoheptadecanoyllipoteichoic acid (n=24), linked, unsubstituted + 0.0018061 Isoheptadecanoyllipoteichoic acid (n=24), linked, N-acetyl-D-glucosamine + 0.0018061 Isoheptadecanoyllipoteichoic acid (n=24), linked, D-alanine substituted + 0.0018061 Isoheptadecanoyllipoteichoic acid (n=24), linked, glucose substituted + 0.27043 L-isoleucine + 0.0079397 potassium + 0.34746 L-leucine + 0.3237 L-lysine + 0.1135 L-methionine + 0.0079397 magnesium + 0.0079397 Mn2+ + 0.0079397 Menaquinone 8 + 0.0079397 Nicotinamide adenine dinucleotide + 0.0079397 Nicotinamide adenine dinucleotide phosphate + 0.0085871 phosphatidylethanolamine (dioctadecanoyl, n-C18:0) + 0.0085871 Phosphatidylethanolamine (14-methyl-hexadecanoyl, anteiso-C17) + 0.0085871 Phosphatidylethanolamine (15-methyl-hexadecanoyl, iso-C17) + 0.0085871 Phosphatidylglycerol (dioctadecanoyl, n-C18:0) + 0.0085871 Phosphatidylglycerol (14-methyl-hexadecanoyl, anteiso-C17) + 0.0085871 Phosphatidylglycerol (15-methyl-hexadecanoyl, iso-C17) + 0.17619 L-phenylalanine + 0.0079397 Protoheme + 0.16103 L-proline + Protein biosynthesis + 0.0079397 Putrescine + 0.0079397 Pyridoxal 5-phosphate + 0.0079397 Ubiquinone-8 + 0.0079397 Riboflavin + RNA transcription + 0.21675 L-serine + 0.0079397 Siroheme + 0.0079397 sulfate + 0.0079397 Spermidine + 0.0018061 Stearoyllipoteichoic acid (n=24), linked, unsubstituted + 0.0018061 Stearoyllipoteichoic acid (n=24), linked, N-acetyl-D-glucosamine + 0.0018061 Stearoyllipoteichoic acid (n=24), linked, D-alanine substituted + 0.0018061 Stearoyllipoteichoic acid (n=24), linked, glucose substituted + 0.0018061 minor teichoic acid (acetylgalactosamine glucose phosphate, n=30) + 0.0079397 5,6,7,8-Tetrahydrofolate + 0.0079397 Thiamine diphosphate + 0.18684 L-threonine + 0.054496 L-tryptophan + 0.11104 L-tyrosine + 0.0018061 Undecaprenyl diphosphate + 0.001806 UDP-D-glucuronate + 0.028225 UTP + 0.30772 L-valine + 0.0079397 Zinc -> 0.0072242 Peptidoglycan polymer (n-1 subunits) + 41.257 ADP + 0.0079397 apoprotein + Produced biomass + 0.0079397 Cobinamide + 0.0079397 5,6-Dimethylbenzimidazole + 45.354 Water + 41.2491 hydrogenphosphate + 0.18489 Diphosphate  (cytosol)

Genes: 548477.4.peg.2319, 548477.4.peg.2320, 548477.4.peg.2321, 548477.4.peg.2322, 548477.4.peg.2323, 548477.4.peg.2324, 548477.4.peg.2325, 548477.4.peg.2326, g.2213.peg.884, g.2213.peg.1135, g.2213.peg.32, 548477.4.peg.1027, 548477.4.peg.1030, 548477.4.peg.464, 548477.4.peg.1031, 548477.4.peg.1032, 548477.4.peg.1033, g.2213.peg.537, g.2213.peg.7, g.2213.peg.1342, g.2213.peg.1521, g.2213.peg.61, g.2213.peg.862, g.2213.peg.602, g.2213.peg.222, g.2213.peg.178, g.2213.peg.245, g.2213.peg.722, g.2213.peg.406, g.2213.peg.441, g.2213.peg.6, g.2213.peg.754, g.2213.peg.560, g.2213.peg.907, g.2213.peg.839